Fructose and mannose metabolism in Solibacter usitatus (strain Ellin6076)
Subsystem of Path2Models BMID000000140853, a genome-scale metabolic model of Solibacter usitatus (strain Ellin6076). It holds 23 reactions and 29 genes.
The model assigns no subsystems; reactions are grouped by the KEGG pathway of their KEGG reaction, so a group may be only a fragment of its pathway. Arrows are two-way because the pipeline did not curate directions.

1. D-fructose-1,6-bisphosphate D-glyceraldehyde-3-phosphate-lyase (glycerone-phosphate-forming) (MNXR2184_i), EC 4.1.2.13
   D-fructofuranose 1,6-bisphosphate(4-) ⇌ D-glyceraldehyde 3-phosphate + glycerone phosphate  (intracellular)
   Genes: Acid_3936 or MetaCyc_GHSK_3969_MONOMER

2. D-glyceraldehyde-3-phosphate aldose-ketose-isomerase (MNXR5115_i), EC 5.3.1.1
   glycerone phosphate ⇌ D-glyceraldehyde 3-phosphate  (intracellular)
   Genes: Acid_6502 or MetaCyc_GHSK_6551_MONOMER

3. D-Fructose 1-phosphate D-glyceraldehyde-3-phosphate-lyase (MNXR2185_i), EC 4.1.2.13
   D-glyceraldehyde + glycerone phosphate ⇌ D-fructofuranose 1-phosphate(2-)  (intracellular)
   Genes: Acid_3936 or MetaCyc_GHSK_3969_MONOMER

4. ATP:D-fructose-1-phosphate 6-phosphotransferase (MNXR2301_i), EC 2.7.1.56
   H(+) + D-fructofuranose 1,6-bisphosphate(4-) + ADP ⇌ ATP + D-fructofuranose 1-phosphate(2-)  (intracellular)
   Genes: Acid_0818 or MetaCyc_GHSK_823_MONOMER

5. L-Fuculose-1-phosphate lactaldehyde-lyase (MNXR2194_i), EC 4.1.2.17
   (S)-lactaldehyde + glycerone phosphate ⇌ L-fuculose 1-phosphate(2-)  (intracellular)
   Genes: Acid_0320

6. ATP:L-fuculose 1-phosphotransferase (MNXR2193_i), EC 2.7.1.51
   H(+) + L-fuculose 1-phosphate(2-) + ADP ⇌ L-fuculose + ATP  (intracellular)

7. L-fucose aldose-ketose-isomerase (MNXR2192_i), EC 5.3.1.25, 5.3.1.3
   L-fuculose ⇌ L-fucose  (intracellular)
   Genes: MetaCyc_GHSK_1009_MONOMER

8. ATP:6-deoxy-L-galactose 1-phosphotransferase (MNXR2257_i), EC 2.7.1.52
   H(+) + beta-L-fucose 1-phosphate(2-) + ADP ⇌ ATP + L-fucose  (intracellular)
   Genes: Acid_0569 or MetaCyc_GHSK_572_MONOMER

9. ATP:D-fructose-6-phosphate 1-phosphotransferase (MNXR39694_i), EC 2.7.1.11
   H(+) + D-fructofuranose 1,6-bisphosphate(4-) + ADP ⇌ ATP + beta-D-fructofuranose 6-phosphate(2-)  (intracellular)
   Genes: Acid_4739 or Acid_7175 or MetaCyc_GHSK_4777_MONOMER

10. D-Fructose-1,6-bisphosphate 1-phosphohydrolase (MNXR39683_i), EC 3.1.3.11
   H2O + D-fructofuranose 1,6-bisphosphate(4-) ⇌ beta-D-fructofuranose 6-phosphate(2-) + phosphate  (intracellular)
   Genes: Acid_7175 or Acid_4739 or MetaCyc_GHSK_7226_MONOMER

11. ATP:D-fructose 6-phosphotransferase (MNXR35952_i), EC 2.7.1.1, 2.7.1.4
   H(+) + ADP + beta-D-fructofuranose 6-phosphate(2-) ⇌ beta-D-fructofuranose + ATP  (intracellular)
   Genes: Acid_2069

12. D-Glucitol:NAD+ 2-oxidoreductase (MNXR55906_i), EC 1.1.1.12, 1.1.1.14, 1.1.1.15, 1.1.1.9
   H(+) + NADH(2-) + beta-D-fructofuranose ⇌ D-glucitol + NAD(+)  (intracellular)
   Genes: Acid_1264

13. GDP-D-mannose:NAD+ 6-oxidoreductase (MNXR6837_i), EC 1.1.1.132
   H2O + 2 NAD(+) + GDP-alpha-D-mannose ⇌ 3 H(+) + 2 NADH(2-) + GDP-D-mannuronate  (intracellular)
   Genes: Acid_0553 or MetaCyc_GHSK_556_MONOMER

14. D-Glucitol:NADP+ 1-oxidoreductase (MNXR14891_i), EC 1.1.1.21
   H(+) + NADPH + alpha-D-glucose ⇌ D-glucitol + NADP(+)  (intracellular)
   Genes: Acid_2860

15. GDP-L-fucose:NADP+ 4-oxidoreductase (3,5-epimerizing) (MNXR2597_i), EC 1.1.1.271
   H(+) + GDP-4-dehydro-6-deoxy-alpha-D-mannose(2-) + NADPH ⇌ GDP-beta-L-fucose(2-) + NADP(+)  (intracellular)
   Genes: Acid_4631

16. alpha-D-Glucose aldose-ketose-isomerase (MNXR59201_i), EC 5.3.1.5
   alpha-D-glucose ⇌ beta-D-fructofuranose  (intracellular)
   Genes: Acid_3042

17. D-mannose-6-phosphate aldose-ketose-isomerase (MNXR35641_i), EC 5.3.1.8
   beta-D-fructofuranose 6-phosphate(2-) ⇌ D-mannopyranose 6-phosphate(2-)  (intracellular)
   Genes: Acid_7273 or MetaCyc_GHSK_7324_MONOMER

18. D-mannose 6-phosphate 1,6-phosphomutase (MNXR4351_i), EC 5.4.2.8
   alpha-D-mannose 1-phosphate(2-) ⇌ D-mannopyranose 6-phosphate(2-)  (intracellular)
   Genes: Acid_6473 or MetaCyc_GHSK_6522_MONOMER

19. diphosphate:D-fructose-6-phosphate 1-phosphotransferase (MNXR39690_i), EC 2.7.1.90
   H(+) + D-fructofuranose 1,6-bisphosphate(4-) + phosphate ⇌ diphosphate(3-) + beta-D-fructofuranose 6-phosphate(2-)  (intracellular)
   Genes: Acid_4739 or Acid_7175 or MetaCyc_GHSK_4777_MONOMER

20. GTP:alpha-D-mannose-1-phosphate guanylyltransferase (MNXR3412_i), EC 2.7.7.13
   H(+) + GTP + alpha-D-mannose 1-phosphate(2-) ⇌ diphosphate(3-) + GDP-alpha-D-mannose  (intracellular)
   Genes: Acid_4553 or MetaCyc_GHSK_4589_MONOMER

21. GDP-mannose 4,6-hydro-lyase (GDP-4-dehydro-6-deoxy-D-mannose-forming) (MNXR2783_i), EC 4.2.1.47
   H2O + GDP-4-dehydro-6-deoxy-alpha-D-mannose(2-) ⇌ GDP-alpha-D-mannose  (intracellular)
   Genes: Acid_4632 or MetaCyc_GHSK_4669_MONOMER

22. GDP:D-mannose-1-phosphate guanylyltransferase (MNXR55693_i), EC 2.7.7.22
   H(+) + GDP-alpha-D-mannose + phosphate ⇌ H(+) + GDP(2-) + alpha-D-mannose 1-phosphate(2-)  (intracellular)
   Genes: Acid_4553 or MetaCyc_GHSK_4589_MONOMER

23. R02438 (MNXR15054_i)
   L-rhamnofuranose ⇌ L-rhamnopyranose  (intracellular)

Genes: Acid_3936, MetaCyc_GHSK_3969_MONOMER, Acid_6502, MetaCyc_GHSK_6551_MONOMER, Acid_4739, Acid_7175, MetaCyc_GHSK_4777_MONOMER, MetaCyc_GHSK_7226_MONOMER, Acid_2860, Acid_1264, Acid_3042, Acid_2069, Acid_7273, MetaCyc_GHSK_7324_MONOMER, Acid_6473, MetaCyc_GHSK_6522_MONOMER, Acid_4631, Acid_4632, MetaCyc_GHSK_4669_MONOMER, Acid_4553, MetaCyc_GHSK_4589_MONOMER, Acid_0818, MetaCyc_GHSK_823_MONOMER, Acid_0553, MetaCyc_GHSK_556_MONOMER, Acid_0320, Acid_0569, MetaCyc_GHSK_572_MONOMER, MetaCyc_GHSK_1009_MONOMER